toxoflavin biosynthesis in an organism or community that the file does not name
Subsystem of Oscillatoria-nigro-viridis (paromita98/RECONSTRUCTION-OF-GENOME-SCALE-METABOLIC-MODEL), a genome-scale metabolic model of an organism or community that the file does not name. It holds 5 reactions and 2 genes.

- 3 H2O + GTP -> PPi + 3 H+ + Formate + 2,5-Diamino-6-(5'-phosphoribosylamino)-4-pyrimidineone in the cytosol. GTP 7,8-8,9-dihydrolase (diphosphate-forming) (EC 3.5.4.25), encoded by NC_019729_1_6769819_6771420.
- H2O + H+ + 2,5-Diamino-6-(5'-phosphoribosylamino)-4-pyrimidineone -> NH3 + 5-Amino-6--5-phosphoribosylaminouracil in the cytosol. 2,5-Diamino-6-hydroxy-4-(5-phosphoribosylamino)-pyrimidine 2-aminohydrolase (EC 3.5.4.26), encoded by NC_019729_1_2073899_2072826.
- NADP + 5-Amino-6--5-phosphoribitylaminouracil <-> H+ + NADPH + 5-Amino-6--5-phosphoribosylaminouracil in the cytosol. 5-amino-6-(5-phosphoribitylamino)uracil:NADP+ 1'-oxidoreductase (EC 1.1.1.193), encoded by NC_019729_1_2073899_2072826.
- H2O + H+ + 2,5-diamino-6-ribitylamino-4(3H)-pyrimidinone 5'-phosphate -> NH3 + 5-Amino-6--5-phosphoribitylaminouracil in the cytosol. 2,5-diamino-6-ribitylamino-4(3H)-pyrimidinone 5'-phosphate deaminase (EC 3.5.4.26), encoded by NC_019729_1_2073899_2072826.
- H2O + 5-Amino-6--5-phosphoribitylaminouracil -> Phosphate + 4--1-D-Ribitylamino-5-aminouracil in the cytosol. pyrimidine phosphatase (EC 3.1.3.104), no gene assigned.

Genes: NC_019729_1_6769819_6771420, NC_019729_1_2073899_2072826